AGORA2 Pseudomonas aeruginosa M18: Valine, leucine, and isoleucine metabolism
Organism: Pseudomonas aeruginosa M18
54 reactions and 104 genes.
Reactions are grouped by the subsystem they have in other AGORA2 strains.

1. (S)-2-methylbutanoyl-CoA:enzyme N6-(dihydrolipoyl)lysine S-(2-methylbutanoyl)transferase, EC 2.3.1.168
   2-methylbutanoyl-CoA(4-) + dihydrolipoamide ⇌ S-(2-Methylbutanoyl)-dihydrolipoamide + Coenzyme A  (cytoplasm)
   Genes: PAM18_RS07965 or PAM18_RS14340

2. 3-methylbutanoyl-CoA:enzyme N6-(dihydrolipoyl)lysine, EC 2.3.1.168
   dihydrolipoamide + Isovaleryl-CoA ⇌ S-(2-Methylbutanoyl)-dihydrolipoamide + Coenzyme A  (cytoplasm)
   Genes: PAM18_RS07965 or PAM18_RS14340

3. LPAMMBT2, EC 1.2.4.4
   2-Methyl-1-hydroxybutyl-TPP + lipoamide ⇌ S-(2-Methylbutanoyl)-dihydrolipoamide + Thiamine diphosphate  (cytoplasm)
   Genes: (PAM18_RS14350 or PAM18_RS07955) and (PAM18_RS14345 or PAM18_RS07960)

4. Branched-chain alpha-keto acid dehydrogenase, E1 component, beta subunit (EC 1.2.4.4)
   3-methyl-2-oxobutanoate + proton + Thiamine diphosphate → 2-Methyl-1-hydroxypropyl-TPP + Carbon dioxide  (cytoplasm)
   Genes: (PAM18_RS14345 or PAM18_RS07960) and (PAM18_RS14350 or PAM18_RS07955)

5. LPAMMPT, EC 1.2.4.4
   2-Methyl-1-hydroxypropyl-TPP + lipoamide ⇌ S-(2-Methylpropanoyl)-dihydrolipoamide + Thiamine diphosphate  (cytoplasm)
   Genes: (PAM18_RS07955 or PAM18_RS14350) and (PAM18_RS14345 or PAM18_RS07960)

6. 2-methylpropanoyl-coa[c]:enzyme N6-(dihydrolipoyl)lysine, EC 2.3.1.168
   dihydrolipoamide + isobutyryl-CoA(4-) ⇌ S-(2-Methylpropanoyl)-dihydrolipoamide + Coenzyme A  (cytoplasm)
   Genes: PAM18_RS14340 or PAM18_RS07965

7. 3 methyl 2 oxopentanoate decarboxylase, EC 1.2.4.4
   3-methyl-2-oxopentanoate + proton + Thiamine diphosphate → 2-Methyl-1-hydroxybutyl-TPP + Carbon dioxide  (cytoplasm)
   Genes: (PAM18_RS14350 or PAM18_RS07955) and (PAM18_RS14345 or PAM18_RS07960)

8. 4-methyl-2-oxopentanoate decarboxylase, EC 1.2.4.4
   4-methyl-2-oxopentanoate + proton + Thiamine diphosphate → 3-Methyl-1-hydroxybutyl-TPP + Carbon dioxide  (cytoplasm)
   Genes: (PAM18_RS07955 or PAM18_RS14350) and (PAM18_RS07960 or PAM18_RS14345)

9. LPAMMBT, EC 1.2.4.4
   3-Methyl-1-hydroxybutyl-TPP + lipoamide ⇌ S-(3-Methylbutanoyl)-dihydrolipoamide + Thiamine diphosphate  (cytoplasm)
   Genes: (PAM18_RS14350 or PAM18_RS07955) and (PAM18_RS14345 or PAM18_RS07960)

10. (S)-2-Aceto-2-hydroxybutanoate pyruvate-lyase (carboxylating), EC 2.2.1.6
   2-Oxobutanoate + Hydroxy ethyl Thiamin diphosphate ⇌ (S)-2-Aceto-2-hydroxybutanoate + Thiamine diphosphate  (cytoplasm)
   Genes: 941193.4.4973_7.peg or 941193.4.4974_6.peg

11. (S)-2-Aceto-2-hydroxybutanoate isomerase, EC 1.1.1.86, 5.4.99.3
   (S)-2-Aceto-2-hydroxybutanoate ⇌ (R)-3-Hydroxy-3-methyl-2-oxopentanoate  (cytoplasm)
   Genes: WP_003095066.1 or PAM18_RS24585 or WP_003095066.1 or PAM18_RS24585

12. (R)-2,3-Dihydroxy-3-methylpentanoate:NADP+ oxidoreductase, EC 1.1.1.86
   (R)-2,3-Dihydroxy-3-methylpentanoate + Nicotinamide adenine dinucleotide phosphate ⇌ (R)-3-Hydroxy-3-methyl-2-oxopentanoate + proton + Nicotinamide adenine dinucleotide phosphate - reduced  (cytoplasm)
   Genes: WP_003095066.1 or PAM18_RS24585 or PAM18_RS24585 or WP_003095066.1

13. ketol-acid reductoisomerase (2-Acetolactate), EC 1.1.1.86
   (S)-2-Aceto-2-hydroxybutanoate + proton + Nicotinamide adenine dinucleotide phosphate - reduced ⇌ (R)-2,3-Dihydroxy-3-methylpentanoate + Nicotinamide adenine dinucleotide phosphate  (cytoplasm)
   Genes: 941193.4.4972.peg

14. Dihydroxy-acid dehydratase (2,3-dihydroxy-3-methylpentanoate), EC 4.2.1.9
   (R)-2,3-Dihydroxy-3-methylpentanoate → 3-methyl-2-oxopentanoate + Water  (cytoplasm)
   Genes: 941193.4.368.peg

15. Isoleucine Transaminase, EC 2.6.1.42
   2-Oxoglutarate + L-isoleucine ⇌ 3-methyl-2-oxopentanoate + L-glutamate  (cytoplasm)
   Genes: 941193.4.5307_18.peg

16. Leucine Transaminase, EC 2.6.1.42, 2.6.1.6, 2.6.1.67
   2-Oxoglutarate + L-leucine ⇌ 4-methyl-2-oxopentanoate + L-glutamate  (cytoplasm)
   Genes: 941193.4.5307_18.peg

17. 2-oxoisovalerate dehydrogenase (acylating; 4-methyl-2-oxopentaoate), EC 1.2.1.25
   4-methyl-2-oxopentanoate + Coenzyme A + Nicotinamide adenine dinucleotide ⇌ Carbon dioxide + Isovaleryl-CoA + Nicotinamide adenine dinucleotide - reduced  (cytoplasm)

18. 3-Methylbutanoyl-CoA:(acceptor) 2,3-oxidoreductase, EC 1.3.8.4
   Flavin adenine dinucleotide oxidized + Isovaleryl-CoA ⇌ 3-methylbut-2-enoyl-CoA(4-) + Flavin adenine dinucleotide reduced  (cytoplasm)
   Genes: PAM18_RS15535 or WP_010794101.1 or PAM18_RS14370

19. Methylcrotonyl-CoA carboxylase, EC 6.4.1.4
   3-methylbut-2-enoyl-CoA(4-) + ATP + Bicarbonate ⇌ trans-3-methylglutaconyl-CoA(5-) + ADP + proton + hydrogenphosphate  (cytoplasm)
   Genes: PAM18_RS15550 or (unknown gene and PAM18_RS15540)

20. (S)-3-Hydroxy-3-methylglutaryl-CoA hydro-lyase, EC 4.2.1.18
   Hydroxymethylglutaryl-CoA ⇌ trans-3-methylglutaconyl-CoA(5-) + Water  (cytoplasm)
   Genes: PAM18_RS15545 or PAM18_RS15545

21. Valine Transaminase, EC 2.6.1.42, 2.6.1.6
   2-Oxoglutarate + L-valine ⇌ 3-methyl-2-oxobutanoate + L-glutamate  (cytoplasm)
   Genes: 941193.4.5307_18.peg

22. 3-methyl-2-oxobutanoate synthase, EC 2.3.3.13, 4.1.3.12
   3-Carboxy-3-hydroxy-4-methylpentanoate + Coenzyme A + proton ⇌ 3-methyl-2-oxobutanoate + Acetyl-CoA + Water  (cytoplasm)
   Genes: 941193.4.1187.peg or 941193.4.3967.peg

23. 2-oxoisovalerate dehydrogenase (acylating; 3-methyl-2-oxobutanoate), EC 1.2.1.25
   3-methyl-2-oxobutanoate + Coenzyme A + Nicotinamide adenine dinucleotide → Carbon dioxide + isobutyryl-CoA(4-) + Nicotinamide adenine dinucleotide - reduced  (cytoplasm)

24. acyl-CoA dehydrogenase (Isobutiryl-CoA), EC 1.3.8.1
   2 isobutyryl-CoA(4-) + O2 → 2 2-Methylprop-2-enoyl-CoA + 2 Water  (cytoplasm)
   Genes: PAM18_RS26050 or PAM18_RS23125 or PAM18_RS12815 or PAM18_RS17510 or PAM18_RS12275

25. 2-Methylpropanoyl-coa[c]:(acceptor) 2,3-oxidoreductase, EC 1.3.8.1, 1.3.8.7, 1.3.99.12
   Flavin adenine dinucleotide oxidized + isobutyryl-CoA(4-) ⇌ 2-Methylprop-2-enoyl-CoA + Flavin adenine dinucleotide reduced  (cytoplasm)
   Genes: PAM18_RS21915 or PAM18_RS26130 or PAM18_RS20540 or PAM18_RS26135 or PAM18_RS20550 or PAM18_RS19655 or PAM18_RS21250

26. pyruvatethiamin diphosphate acetaldehydetransferase, EC 2.2.1.6
   proton + Pyruvate + Thiamine diphosphate → Carbon dioxide + Hydroxy ethyl Thiamin diphosphate  (cytoplasm)
   Genes: ((WP_003095069.1 or PAM18_RS24590) and PAM18_RS24595) or PAM18_RS26240 or WP_003114556.1 or WP_003101357.1

27. 2-Acetolactate pyruvate-lyase (carboxylating), EC 2.2.1.6
   (S)-2-Acetolactate + Thiamine diphosphate ⇌ Hydroxy ethyl Thiamin diphosphate + Pyruvate  (cytoplasm)
   Genes: 941193.4.4973_7.peg or 941193.4.4974_6.peg

28. acetolactate synthase, EC 2.2.1.6
   proton + 2 Pyruvate → (S)-2-Acetolactate + Carbon dioxide  (cytoplasm)
   Genes: WP_003101357.1

29. (S)-2-Acetolactate isomerase, EC 5.4.99.3, 1.1.1.86
   (S)-2-Acetolactate ⇌ 2-Oxo-3-hydroxyisovalerate  (cytoplasm)
   Genes: 941193.4.4972.peg

30. ketol-acid reductoisomerase (2,3-dihydroxy-3-methylbutanoate), EC 1.1.1.86
   (R)-2,3-Dihydroxy-3-methylbutanoate + Nicotinamide adenine dinucleotide phosphate ⇌ 2-Oxo-3-hydroxyisovalerate + proton + Nicotinamide adenine dinucleotide phosphate - reduced  (cytoplasm)
   Genes: 941193.4.4972.peg

31. ketol-acid reductoisomerase (2,3-dihydroxy-3-methylbutanoate), EC 1.1.1.86
   (R)-2,3-Dihydroxy-3-methylbutanoate + Nicotinamide adenine dinucleotide phosphate ⇌ (S)-2-Acetolactate + proton + Nicotinamide adenine dinucleotide phosphate - reduced  (cytoplasm)
   Genes: 941193.4.4972.peg

32. Lipoamide synthase, EC 1.2.4.1
   S-Acetyldihydrolipoamide + Thiamine diphosphate → Hydroxy ethyl Thiamin diphosphate + lipoamide  (cytoplasm)
   Genes: WP_003114556.1 or PAM18_RS26240

33. (S)-2-methylbutanoyl-coa[c]:acceptor 2,3-oxidoreductase, EC 1.3.8.1, 1.3.8.7, 1.3.99.12
   2-methylbutanoyl-CoA(4-) + Flavin adenine dinucleotide oxidized ⇌ 2-methylcrotonoyl-CoA(4-) + Flavin adenine dinucleotide reduced  (cytoplasm)
   Genes: PAM18_RS21915 or PAM18_RS21250 or PAM18_RS19655 or PAM18_RS26135 or PAM18_RS20550 or PAM18_RS20540 or PAM18_RS26130

34. 3-hydroxyisobutyryl-CoA hydrolase, EC 3.1.2.4
   (S)-3-Hydroxyisobutyryl-CoA + Water → 3-hydroxy-2-methylpropanoate + Coenzyme A + proton  (cytoplasm)
   Genes: PAM18_RS21925 or PAM18_RS21925

35. 3 hydroxyisobutyrate dehydrogenase, EC 1.1.1.31
   3-hydroxy-2-methylpropanoate + Nicotinamide adenine dinucleotide → 2-methyl-3-oxopropanoate + proton + Nicotinamide adenine dinucleotide - reduced  (cytoplasm)
   Genes: WP_003143309.1 or PAM18_RS07295 or WP_003123037.1 or WP_003104396.1 or PAM18_RS21930 or WP_003113156.1 or PAM18_RS28150 or WP_014603074.1 or WP_003123194.1 or PAM18_RS12805 or PAM18_RS27130 or PAM18_RS10000 or PAM18_RS17525 or WP_009877227.1 or PAM18_RS16970 or WP_014603059.1 or WP_003159510.1 or PAM18_RS07295 or WP_003123037.1 or WP_003113156.1 or WP_003104396.1 or PAM18_RS21930 or WP_003143309.1

36. methylmalonate-semialdehyde dehydrogenase, EC 1.2.1.27
   2-methyl-3-oxopropanoate + Coenzyme A + Nicotinamide adenine dinucleotide → Carbon dioxide + Nicotinamide adenine dinucleotide - reduced + Propanoyl-CoA  (cytoplasm)
   Genes: PAM18_RS00660 or PAM18_RS21910 or PAM18_RS07290

37. 3-hydroxyisobutyrate dehydrogenase, EC 1.1.1.31
   3-hydroxy-2-methylpropanoate + Nicotinamide adenine dinucleotide → proton + (S)-Methylmalonate semialdehyde + Nicotinamide adenine dinucleotide - reduced  (cytoplasm)

38. (S)-Methylmalonate semialdehyde:NAD+ oxidoreductase (CoA-propanoylating), EC 1.2.1.27
   Coenzyme A + (S)-Methylmalonate semialdehyde + Nicotinamide adenine dinucleotide → Carbon dioxide + Nicotinamide adenine dinucleotide - reduced + Propanoyl-CoA  (cytoplasm)

39. (S)-2-methylbutanoyl-CoA:oxygen 2,3-oxidoreductase, EC 1.3.8.1
   2 2-methylbutanoyl-CoA(4-) + O2 → 2 2-methylcrotonoyl-CoA(4-) + 2 Water  (cytoplasm)
   Genes: PAM18_RS11025 or PAM18_RS15535 or PAM18_RS18000 or PAM18_RS12215 or PAM18_RS13940 or PAM18_RS26050 or PAM18_RS23125 or PAM18_RS12815 or PAM18_RS17510 or PAM18_RS12275

40. L-2-aminohexanedioate:L-cysteine:L-valine ligase (AMP-forming, valine-inverting)
   L-2-aminoadipate(1-) + 3 ATP + L-cysteine + Water + L-valine ⇌ 3 AMP + delta(L-2-Aminoadipyl)-L-cysteinyl-D-valine + 3 proton + 3 Diphosphate  (cytoplasm)
   Genes: WP_014602389.1

41. (2S)-alpha-Leucine 2,3-aminomutase
   L-leucine ⇌ (3R)-beta-Leucine  (cytoplasm)
   Genes: PAM18_RS03615

42. dihydroxy-acid dehydratase (2,3-dihydroxy-3-methylbutanoate), EC 4.2.1.9
   (R)-2,3-Dihydroxy-3-methylbutanoate → 3-methyl-2-oxobutanoate + Water  (cytoplasm)
   Genes: 941193.4.368.peg

43. (2R,3S)-3-methylmalate:NAD+ oxidoreductase
   D-erythro-3-Methylmalate + Nicotinamide adenine dinucleotide → 2-Oxobutanoate + Carbon dioxide + Nicotinamide adenine dinucleotide - reduced  (cytoplasm)
   Genes: 941193.4.1917.peg

44. 3-isopropylmalate dehydrogenase (EC 1.1.1.85)
   3-Carboxy-2-hydroxy-4-methylpentanoate + Nicotinamide adenine dinucleotide ⇌ 3-Carboxy-4-methyl-2-oxopentanoate + proton + Nicotinamide adenine dinucleotide - reduced  (cytoplasm)
   Genes: 941193.4.1917.peg

45. 2-Oxo-4-methyl-3-carboxypentanoate decarboxylation, EC 1.1.1.85
   3-Carboxy-4-methyl-2-oxopentanoate + proton → 4-methyl-2-oxopentanoate + Carbon dioxide  (cytoplasm)

46. 3-isopropylmalate dehydratase, EC 4.2.1.33
   3-Carboxy-2-hydroxy-4-methylpentanoate ⇌ 2-Isopropylmaleate + Water  (cytoplasm)
   Genes: 941193.4.1914_15.peg or 941193.4.1915_16.peg

47. 2-isopropylmalate hydratase, EC 4.2.1.33
   2-Isopropylmaleate + Water ⇌ 3-Carboxy-3-hydroxy-4-methylpentanoate  (cytoplasm)
   Genes: 941193.4.1914_15.peg or 941193.4.1915_16.peg

48. L-leucine:NAD+ oxidoreductase(deaminating) irreversible
   Water + L-leucine + Nicotinamide adenine dinucleotide → 4-methyl-2-oxopentanoate + proton + Nicotinamide adenine dinucleotide - reduced + Ammonium  (cytoplasm)
   Genes: WP_003091859.1 or PAM18_RS07950

49. ile-L[c]:nad[c]+ oxidoreductase(deaminating) irreversible
   Water + L-isoleucine + Nicotinamide adenine dinucleotide → 3-methyl-2-oxopentanoate + proton + Nicotinamide adenine dinucleotide - reduced + Ammonium  (cytoplasm)
   Genes: WP_003091859.1 or PAM18_RS07950

50. 2-Methylacetyl-CoA thiolase, EC 2.3.1.16
   2-methylacetoacetyl-CoA(4-) + Coenzyme A → Acetyl-CoA + Propanoyl-CoA  (cytoplasm)
   Genes: PAM18_RS12810 or PAM18_RS10380 or PAM18_RS05155 or PAM18_RS16975 or PAM18_RS07770 or PAM18_RS25060 or PAM18_RS10005 or WP_003113978.1 or PAM18_RS15605

51. (2R,3S)-2-methylmalyl-CoA hydro-lyase (2-methylfumaryl-CoA-forming)
   L-erythro-3-Methylmalyl-CoA ⇌ Water + proton + Mesaconyl-CoA  (cytoplasm)
   Genes: WP_003160575.1 or PAM18_RS26055 or PAM18_RS27130 or WP_003143706.1 or WP_003091874.1 or PAM18_RS19390 or WP_014602756.1 or WP_003087972.1 or WP_003124891.1 or PAM18_RS07910 or WP_003086719.1 or PAM18_RS10885 or WP_003116159.1 or PAM18_RS10000 or WP_003114169.1 or WP_003086299.1 or WP_003087759.1 or WP_003085498.1 or WP_017002180.1 or PAM18_RS11295 or PAM18_RS22590 or WP_003101155.1

52. methylmalonate-semialdehyde dehydrogenase (malonic semialdehyde), EC 1.2.1.27
   Coenzyme A + 3-oxopropanoate + Nicotinamide adenine dinucleotide → Acetyl-CoA + Carbon dioxide + Nicotinamide adenine dinucleotide - reduced  (cytoplasm)
   Genes: PAM18_RS00660 or PAM18_RS21910 or PAM18_RS07290 or PAM18_RS01325

53. 3-oxoacid CoA-transferase (Succinyl-CoA: acetoacetate), EC 2.8.3.5
   Acetoacetate + Succinyl-CoA → Acetoacetyl-CoA + Succinate  (cytoplasm)

54. L-Valine carboxy-lyase
   proton + L-valine ⇌ Carbon dioxide + Isobutylamine  (cytoplasm)
   Genes: WP_014603046.1 or WP_014603098.1 or PAM18_RS18215

Genes: WP_003095066.1, PAM18_RS24585, PAM18_RS07965, PAM18_RS14340, PAM18_RS21915, PAM18_RS21250, PAM18_RS19655, PAM18_RS26135, PAM18_RS20550, PAM18_RS20540, PAM18_RS26130, PAM18_RS21925, PAM18_RS14345, PAM18_RS07960, PAM18_RS14350, PAM18_RS07955, 941193.4.1187.peg, 941193.4.3967.peg, 941193.4.4973_7.peg, 941193.4.4974_6.peg, WP_003101357.1, WP_003095069.1, PAM18_RS24590, PAM18_RS24595, PAM18_RS26240, WP_003114556.1, PAM18_RS11025, PAM18_RS15535, PAM18_RS18000, PAM18_RS12215, PAM18_RS13940, PAM18_RS26050, PAM18_RS23125, PAM18_RS12815, PAM18_RS17510, PAM18_RS12275, WP_010794101.1, PAM18_RS14370, WP_014602389.1, 941193.4.4972.peg, PAM18_RS03615, 941193.4.368.peg, WP_003143309.1, PAM18_RS07295, WP_003123037.1, WP_003104396.1, PAM18_RS21930, WP_003113156.1, PAM18_RS28150, WP_014603074.1, WP_003123194.1, PAM18_RS12805, PAM18_RS27130, PAM18_RS10000, PAM18_RS17525, WP_009877227.1, PAM18_RS16970, WP_014603059.1, WP_003159510.1, 941193.4.5307_18.peg, 941193.4.1917.peg, 941193.4.1914_15.peg, 941193.4.1915_16.peg, WP_003091859.1, PAM18_RS07950, PAM18_RS12810, PAM18_RS10380, PAM18_RS05155, PAM18_RS16975, PAM18_RS07770, PAM18_RS25060, PAM18_RS10005, WP_003113978.1, PAM18_RS15605, PAM18_RS15550, PAM18_RS15540, PAM18_RS15545, WP_003160575.1, PAM18_RS26055, WP_003143706.1, WP_003091874.1, PAM18_RS19390, WP_014602756.1, WP_003087972.1, WP_003124891.1, PAM18_RS07910, WP_003086719.1, PAM18_RS10885, WP_003116159.1, WP_003114169.1, WP_003086299.1, WP_003087759.1, WP_003085498.1, WP_017002180.1, PAM18_RS11295, PAM18_RS22590, WP_003101155.1, PAM18_RS00660, PAM18_RS21910, PAM18_RS07290, PAM18_RS01325, WP_014603046.1, WP_014603098.1, PAM18_RS18215